Butanoate metabolism in Bifidobacterium longum subsp. longum F8
Subsystem of Path2Models BMID000000142705, a genome-scale metabolic model of Bifidobacterium longum subsp. longum F8. It holds 4 reactions and 5 genes.
The model assigns no subsystems; reactions are grouped by the KEGG pathway of their KEGG reaction, so a group may be only a fragment of its pathway. Arrows are two-way because the pipeline did not curate directions.

1. Succinate:ubiquinone oxidoreductase (MNXR35686_i), EC 1.3.5.1
   succinate(2-) + Ubiquinone ⇌ Ubiquinol + fumarate(2-)  (intracellular)
   Genes: BIL_11660 or BIL_11670

2. pyruvate:pyruvate acetaldehydetransferase (decarboxylating) (MNXR392_i), EC 2.2.1.6, 4.1.3.18
   H(+) + 2 pyruvate ⇌ CO(2) + 2-acetyllactate  (intracellular)
   Genes: BIL_15560

3. pyruvate:ferredoxin 2-oxidoreductase (CoA-acetylating) (MNXR56605_i), EC 1.2.7.-, 1.2.7.1
   H(+) + CO(2) + reduced ferredoxin + acetyl-CoA(4-) ⇌ CoA + oxidized ferredoxin + pyruvate  (intracellular)
   Genes: BIL_11800 or BIL_13020

4. Acetyl-CoA:formate C-acetyltransferase (MNXR4175_i), EC 1.97.1.4, 2.3.1.54
   CoA + pyruvate ⇌ acetyl-CoA(4-) + formate  (intracellular)
   Genes: BIL_11800 or BIL_13020